EMBL GEMs Rhizobium leguminosarum OV483: Inorganic Ion Transport and Metabolism
Organism: Rhizobium leguminosarum OV483
46 reactions and 37 genes.
The model file names no subsystems; reactions are grouped by the subsystem or pathway that their identifiers have in BiGG, VMH, KEGG or MetaCyc, so a group may be only a fragment of its pathway.

1. Calcium (Ca+2) transport out via proton antiport (periplasm)
   Calcium [cytosol] + H+ [periplasm] → H+ [cytosol] + Calcium [periplasm]
   Genes: WP_037065888.1 or WP_051974138.1

2. Chloride transport out via proton antiport (2:1) (periplasm)
   H+ [cytosol] + 2 Chloride [periplasm] → 2 Chloride [cytosol] + H+ [periplasm]
   Genes: WP_037061075.1

3. Cuprous Oxidase (Cu+1), EC 1.16.3
   4 Cu+ + 4 H+ + O2 → 4 Cu2+ + 2 H2O  (periplasm)
   Genes: WP_037063745.1

4. Copper (Cu+2) ABC transporter (periplasm), EC 3.6.3.4
   ATP [cytosol] + Cu2+ [cytosol] + H2O [cytosol] → ADP [cytosol] + H+ [cytosol] + Phosphate [cytosol] + Cu2+ [periplasm]
   Genes: WP_037067865.1 or WP_037069174.1

5. FMNH2-dependent monooxygenase, EC 1.14.14.5
   Reduced FMN + Isethionic acid + O2 → FMN + Glycolaldehyde + H+ + H2O + Sulfite  (cytosol)
   Genes: WP_037061191.1

6. FMNH2-dependent monooxygenase (methanesulfonate), EC 1.14.14.5
   Reduced FMN + Methanesulfonate + O2 → Formaldehyde + FMN + H+ + H2O + Sulfite  (cytosol)
   Genes: WP_037061191.1

7. FMNH2-dependent monooxygenase (ethanesulfonate)
   Ethanesulfonate + Reduced FMN + O2 → Acetaldehyde + FMN + H+ + H2O + Sulfite  (cytosol)
   Genes: WP_037061191.1

8. FMNH2-dependent monooxygenase (butanesulfonate), EC 1.14.14.5
   Butanesulfonate + Reduced FMN + O2 → Butanal + FMN + H+ + H2O + Sulfite  (cytosol)
   Genes: WP_037061191.1

9. FMNH2-dependent monooxygenase (sulfoacetate)
   Reduced FMN + O2 + Sulfoacetate → FMN + Glyoxylate + H+ + H2O + Sulfite  (cytosol)
   Genes: WP_037061191.1

10. Iron transport from ferric-dicitrate via ABC system (periplasm)
   ATP [cytosol] + H2O [cytosol] + Fe(III)dicitrate [periplasm] → ADP [cytosol] + 2 Citrate [cytosol] + Fe3+ [cytosol] + H+ [cytosol] + Phosphate [cytosol]
   Genes: WP_037066461.1 and WP_037066559.1 and WP_037068206.1

11. Fe-enterobactin transport via ABC system (periplasm), EC 3.6.3.34
   ATP [cytosol] + H2O [cytosol] + Fe-enterobactin [periplasm] → ADP [cytosol] + Fe-enterobactin [cytosol] + H+ [cytosol] + Phosphate [cytosol]

12. Fe-enterobactin reduction (Fe(III)-unloading)
   Flavin adenine dinucleotide reduced + 2 Fe-enterobactin → 2 Enterochelin + Flavin adenine dinucleotide oxidized + 2 Fe2+ + 2 H+  (cytosol)

13. Glycosyl transferase
   Enterochelin + UDPglucose → H+ + UDP + Enterobactin monoglycosylated  (cytosol)

14. Glycosyl transferase
   UDPglucose + Enterobactin monoglycosylated → H+ + UDP + Salmochelin-S4  (cytosol)

15. Iron (Fe+2) transport out via proton antiport (periplasm)
   Fe2+ [cytosol] + H+ [periplasm] → H+ [cytosol] + Fe2+ [periplasm]
   Genes: WP_037058911.1

16. Iron (II) transport via ABC system (periplasm)
   ATP [cytosol] + H2O [cytosol] + Fe2+ [periplasm] → ADP [cytosol] + Fe2+ [cytosol] + H+ [cytosol] + Phosphate [cytosol]
   Genes: WP_037067986.1 or WP_037069809.1

17. Ferroxidase, EC 1.16.3.1
   4 Fe2+ + 4 H+ + O2 → 4 Fe3+ + 2 H2O  (periplasm)
   Genes: WP_037063745.1

18. Mercury (Hg+2) ABC transporter (periplasm)
   ATP [cytosol] + H2O [cytosol] + Hg2+ [cytosol] → ADP [cytosol] + H+ [cytosol] + Phosphate [cytosol] + Hg2+ [periplasm]
   Genes: WP_037069174.1

19. Mercury (Hg+2) transport out via proton antiport (periplasm)
   Hg2+ [cytosol] + H+ [periplasm] → H+ [cytosol] + Hg2+ [periplasm]
   Genes: WP_037058911.1

20. Magnesium (+2) transport in via diffusion
   Magnesium [periplasm] → Magnesium [cytosol]
   Genes: WP_037059739.1

21. Magnesium (Mg+2) ABC transporter (ubtake, periplasm), EC 3.6.3.2
   ATP [cytosol] + H2O [cytosol] + Magnesium [periplasm] → ADP [cytosol] + H+ [cytosol] + Magnesium [cytosol] + Phosphate [cytosol]
   Genes: WP_037058364.1 or WP_037060654.1 or WP_037062124.1

22. Manganese (Mn+2) transport out via proton antiport (periplasm)
   Mn2+ [cytosol] + H+ [periplasm] → H+ [cytosol] + Mn2+ [periplasm]
   Genes: WP_037058911.1 or WP_037062225.1 or WP_037068364.1

23. Molybdate transport via ABC system (periplasm), EC 3.6.3.29
   ATP [cytosol] + H2O [cytosol] + Molybdate [periplasm] → ADP [cytosol] + H+ [cytosol] + Molybdate [cytosol] + Phosphate [cytosol]
   Genes: (WP_037067995.1 and WP_037067998.1 and WP_037068000.1) or (WP_037060182.1 and WP_037060184.1 and WP_037060185.1 and WP_037060186.1)

24. Sodium transport out via proton antiport (cytoplasm to periplasm)
   Sodium [cytosol] + H+ [periplasm] → H+ [cytosol] + Sodium [periplasm]
   Genes: WP_051974138.1 or WP_051974287.1 or WP_080725518.1

25. Ammonia reversible transport (periplasm)
   Ammonium [periplasm] ⇌ Ammonium [cytosol]
   Genes: WP_037059085.1 (can also be spontaneous)

26. NO transport (diffusion)
   Nitric oxide [periplasm] ⇌ Nitric oxide [cytosol]
   Genes: none (spontaneous)

27. O2 transport via diffusion (periplasm)
   O2 [periplasm] ⇌ O2 [cytosol]
   Genes: none (spontaneous)

28. Phosphate reversible transport via symport (periplasm)
   H+ [periplasm] + Phosphate [periplasm] ⇌ H+ [cytosol] + Phosphate [cytosol]
   Genes: WP_037065768.1

29. Salmochelin S4 transport secretion periplasm
   H+ [periplasm] + Salmochelin-S4 [periplasm] → H+ [cytosol] + Salmochelin-S4 [extracellular space]

30. Sulfate transport via ABC system (periplasm), EC 3.6.3.25
   ATP [cytosol] + H2O [cytosol] + Sulfate [periplasm] → ADP [cytosol] + H+ [cytosol] + Phosphate [cytosol] + Sulfate [cytosol]
   Genes: (WP_037067995.1 and WP_037067998.1 and WP_037068000.1) or (WP_037060182.1 and WP_037060184.1 and WP_037060185.1 and WP_037060186.1)

31. Thiosulfate transport via ABC system (periplasm), EC 3.6.3.25
   ATP [cytosol] + H2O [cytosol] + Thiosulfate [periplasm] → ADP [cytosol] + H+ [cytosol] + Phosphate [cytosol] + Thiosulfate [cytosol]
   Genes: WP_037060182.1 and WP_037060184.1 and WP_037060185.1 and WP_037060186.1

32. Cadmium (Cd+2) ABC transporter (periplasm), EC 3.6.3.46
   ATP [cytosol] + Cadmium [cytosol] + H2O [cytosol] → ADP [cytosol] + H+ [cytosol] + Phosphate [cytosol] + Cadmium [periplasm]
   Genes: WP_037069174.1

33. Cadmium (+2) transport in via permease (no H+)
   Cadmium [periplasm] → Cadmium [cytosol]

34. Cadmium (Cd+2) transport out via proton antiport (periplasm)
   Cadmium [cytosol] + H+ [periplasm] → H+ [cytosol] + Cadmium [periplasm]
   Genes: WP_037058911.1 or WP_037062225.1 or WP_037068364.1

35. Cobalt (Co+2) ABC transporter (periplasm)
   ATP [cytosol] + Co2+ [cytosol] + H2O [cytosol] → ADP [cytosol] + H+ [cytosol] + Phosphate [cytosol] + Co2+ [periplasm]
   Genes: WP_037069174.1 or WP_051973876.1

36. Cobalt transport in via permease (no H+)
   Co2+ [periplasm] → Co2+ [cytosol]
   Genes: WP_037059739.1

37. Cobalt (Co+2) transport out via proton antiport (periplasm)
   Co2+ [cytosol] + H+ [periplasm] → H+ [cytosol] + Co2+ [periplasm]
   Genes: WP_037058911.1 or WP_037062225.1 or WP_037068364.1

38. Potassium transport in via proton symport (periplasm)
   H+ [periplasm] + Potassium [periplasm] → H+ [cytosol] + Potassium [cytosol]
   Genes: WP_037059741.1

39. Potassium transport out via proton antiport (periplasm)
   Potassium [cytosol] + H+ [periplasm] → H+ [cytosol] + Potassium [periplasm]
   Genes: WP_037059709.1 or WP_037060835.1 or WP_051974138.1 or WP_051974287.1 or WP_080725518.1

40. Nickle (Ni+2) ABC transporter (periplasm), EC 3.6.3.24
   ATP [cytosol] + H2O [cytosol] + Nickel [cytosol] → ADP [cytosol] + H+ [cytosol] + Phosphate [cytosol] + Nickel [periplasm]
   Genes: WP_037069174.1

41. Nickel (+2) transport in via permease (no H+)
   Nickel [periplasm] → Nickel [cytosol]
   Genes: WP_037059739.1

42. Nickle (Ni+2) transport out via proton antiport (periplasm)
   Nickel [cytosol] + H+ [periplasm] → H+ [cytosol] + Nickel [periplasm]
   Genes: WP_037058911.1 or WP_037062225.1 or WP_037068364.1

43. Nickel transport via ABC system (uptake, periplasm), EC 3.6.3.24
   ATP [cytosol] + H2O [cytosol] + Nickel [periplasm] → ADP [cytosol] + H+ [cytosol] + Nickel [cytosol] + Phosphate [cytosol]
   Genes: WP_037058364.1

44. Zinc (Zn+2) ABC transporter, efflux (periplasm), EC 3.6.3.5
   ATP [cytosol] + H2O [cytosol] + Zinc [cytosol] → ADP [cytosol] + H+ [cytosol] + Phosphate [cytosol] + Zinc [periplasm]
   Genes: WP_037069174.1

45. Zinc (Zn+2) transport via ABC system (periplasm), EC 3.6.3.5
   ATP [cytosol] + H2O [cytosol] + Zinc [periplasm] → ADP [cytosol] + H+ [cytosol] + Phosphate [cytosol] + Zinc [cytosol]
   Genes: WP_037061137.1 and WP_037061138.1 and WP_037061140.1

46. Zinc (Zn+2) transport out via proton antiport (periplasm)
   Zinc [cytosol] + H+ [periplasm] → H+ [cytosol] + Zinc [periplasm]
   Genes: WP_037058911.1 or WP_037062225.1 or WP_037068364.1

Genes: WP_037065888.1, WP_051974138.1, WP_037069174.1, WP_037058911.1, WP_037062225.1, WP_037068364.1, WP_037061075.1, WP_051973876.1, WP_037059739.1, WP_037063745.1, WP_037067865.1, WP_037061191.1, WP_037067986.1, WP_037069809.1, WP_037066461.1, WP_037066559.1, WP_037068206.1, WP_037059741.1, WP_037059709.1, WP_037060835.1, WP_051974287.1, WP_080725518.1, WP_037058364.1, WP_037060654.1, WP_037062124.1, WP_037067995.1, WP_037067998.1, WP_037068000.1, WP_037060182.1, WP_037060184.1, WP_037060185.1, WP_037060186.1, WP_037059085.1, WP_037065768.1, WP_037061137.1, WP_037061138.1, WP_037061140.1